Path2Models BMID000000141564: Sulfur metabolism
Organism: Haemophilus influenzae (strain 10810)
6 reactions and 7 genes.
The model assigns no subsystems; reactions are grouped by the KEGG pathway of their KEGG reaction, so a group may be only a fragment of its pathway. Arrows are two-way because the pipeline did not curate directions.

- acetate + L-cysteine zwitterion <-> O-acetyl-L-serine zwitterion + hydrogen sulfide in the intracellular. O3-acetyl-L-serine:hydrogen-sulfide 2-amino-2-carboxyethyltransferase (EC 2.5.1.47, 2.5.1.49, 2.5.1.65, 4.2.99.8), encoded by HIB_12610 or MetaCyc_GHI0_1313_MONOMER.
- CoA + O-acetyl-L-serine zwitterion <-> acetyl-CoA(4-) + L-serine in the intracellular. acetyl-CoA:L-serine O-acetyltransferase (EC 2.3.1.30), encoded by HIB_07340 or MetaCyc_GHI0_766_MONOMER.
- O-succinyl-L-homoserinate(1-) + hydrogen sulfide <-> homocysteine zwitterion + succinate(2-) in the intracellular. O4-succinyl-L-homoserine:hydrogen sulfide S-(3-amino-3-carboxypropyl)transferase (EC 2.5.1.-, 2.5.1.48, 4.2.99.9), encoded by HIB_00790.
- H2O + 3'-phosphoadenosine-5'-phosphosulfate <-> adenosine 5'-phosphosulfate + phosphate in the intracellular. 3'-Phospho-5'-adenylyl sulfate 3'-phosphohydrolase (EC 3.1.3.7), encoded by HIB_06840.
- H(+) + 3'-phosphoadenosine-5'-phosphosulfate + ADP <-> adenosine 5'-phosphosulfate + ATP in the intracellular. ATP:adenylylsulfate 3'-phosphotransferase (EC 2.7.1.25), encoded by HIB_06840.
- H(+) + hydrogen cyanide + trioxidosulfanidosulfate(1-) <-> H(+) + isothiocyanic acid + HSO(3)(-) in the intracellular. thiosulfate:cyanide sulfurtranserase (EC 2.8.1.1), encoded by MetaCyc_GHI0_853_MONOMER.